Biosynthesis of cofactors - Dreissena polymorpha (zebra mussel)
KEGG pathway dpol01240
Organism: Dreissena polymorpha (zebra mussel) (Eukaryotes > Animals > other Protostomes > Mollusks)
Projected from a reference pathway through KEGG orthologs, so not all of it need apply to this organism.
Class: Pathway map

## Heme biosynthesis, animals and fungi, glycine => heme (module M00868, complete in this genome)
Step 1: Glycine => 5-Aminolevulinate. Succinyl-CoA + Glycine <=> 5-Aminolevulinate + CoA + CO2 (R00830, EC 2.3.1.37). Catalysed by 5-aminolevulinate synthase: 127877376.
Step 2: 5-Aminolevulinate => Porphobilinogen. 2 5-Aminolevulinate <=> Porphobilinogen + 2 H2O (R00036, EC 4.2.1.24). Catalysed by porphobilinogen synthase: 127838868.
Step 3: Porphobilinogen => Hydroxymethylbilane. 4 Porphobilinogen + H2O <=> Hydroxymethylbilane + 4 Ammonia (R00084, EC 2.5.1.61). Catalysed by hydroxymethylbilane synthase: 127859381, 127860916.
Step 4: Hydroxymethylbilane => Uroporphyrinogen III. Hydroxymethylbilane <=> Uroporphyrinogen III + H2O (R03165, EC 4.2.1.75). Catalysed by uroporphyrinogen-III synthase: 127842823.
Step 5: Uroporphyrinogen III => Coproporphyrinogen III. Uroporphyrinogen III <=> Coproporphyrinogen III + 4 CO2 (R03197, EC 4.1.1.37). Catalysed by uroporphyrinogen decarboxylase: 127862424.
Step 6: Coproporphyrinogen III => Protoporphyrinogen IX. Coproporphyrinogen III + Oxygen <=> Protoporphyrinogen IX + 2 CO2 + 2 H2O (R03220, EC 1.3.3.3). Catalysed by coproporphyrinogen III oxidase: 127852337, 127852338, 127853525.
Step 7: Protoporphyrinogen IX => Protoporphyrin. Protoporphyrinogen IX + 3 Oxygen <=> Protoporphyrin + 3 Hydrogen peroxide (R03222, EC 1.3.3.4). Catalysed by protoporphyrinogen/coproporphyrinogen III oxidase: 127838784, 127840070.
Step 8: Protoporphyrin => Heme. Protoporphyrin + Fe2+ <=> Heme + 2 H+ (R00310, EC 4.98.1.1). Catalysed by protoporphyrin/coproporphyrin ferrochelatase: 127832035.

## NAD biosynthesis, tryptophan => quinolinate => NAD (module M00912, complete in this genome)
Step 1: L-Tryptophan => L-Formylkynurenine. L-Tryptophan + Oxygen <=> L-Formylkynurenine (R00678, EC 1.13.11.11, 1.13.11.52). Catalysed by tryptophan 2,3-dioxygenase: 127878800; indoleamine 2,3-dioxygenase: 127867275, 127868168.
Step 2: L-Formylkynurenine => L-Kynurenine. L-Formylkynurenine + H2O <=> Formate + L-Kynurenine (R01959, EC 3.5.1.9). Catalysed by arylformamidase: 127831297, 127850343.
Step 3: L-Kynurenine => 3-Hydroxy-L-kynurenine. L-Kynurenine + Oxygen + NADPH + H+ <=> 3-Hydroxy-L-kynurenine + NADP+ + H2O (R01960, EC 1.14.13.9). Catalysed by kynurenine 3-monooxygenase: 127874977.
Step 4: 3-Hydroxy-L-kynurenine => 3-Hydroxyanthranilate. 3-Hydroxy-L-kynurenine + H2O <=> 3-Hydroxyanthranilate + L-Alanine (R02668, EC 3.7.1.3). Catalysed by kynureninase: 127864478.
Step 5: 3-Hydroxyanthranilate => 2-Amino-3-carboxymuconate semialdehyde. 3-Hydroxyanthranilate + Oxygen <=> 2-Amino-3-carboxymuconate semialdehyde (R02665, EC 1.13.11.6). Catalysed by 3-hydroxyanthranilate 3,4-dioxygenase: 127873302.
Step 6: 2-Amino-3-carboxymuconate semialdehyde => Quinolinate. Quinolinate + H2O <=> 2-Amino-3-carboxymuconate semialdehyde (R04293). Non-enzymatic.
Step 7: Quinolinate => Nicotinate D-ribonucleotide. Nicotinate D-ribonucleotide + Diphosphate + CO2 <=> Quinolinate + 5-Phospho-alpha-D-ribose 1-diphosphate (R03348, EC 2.4.2.19). Catalysed by nicotinate-nucleotide pyrophosphorylase (carboxylating): 127832258.
Step 8: Nicotinate D-ribonucleotide => Deamino-NAD+. ATP + Nicotinate D-ribonucleotide <=> Diphosphate + Deamino-NAD+ (R03005, EC 2.7.7.1, 2.7.7.18). Catalysed by nicotinamide mononucleotide adenylyltransferase: 127842326.
Step 9: Deamino-NAD+ => NAD+. ATP + Deamino-NAD+ + L-Glutamine + H2O <=> AMP + Diphosphate + NAD+ + L-Glutamate (R00257, EC 6.3.5.1). Catalysed by NAD+ synthase (glutamine-hydrolysing): 127854246.

## Ubiquinone biosynthesis, eukaryotes, 4-hydroxybenzoate + polyprenyl-PP => ubiquinone (module M00128, complete in this genome)
Step 1: 4-Hydroxybenzoate + all-trans-Polyprenyl diphosphate => 4-Hydroxy-3-polyprenylbenzoate. all-trans-Polyprenyl diphosphate + 4-Hydroxybenzoate <=> 4-Hydroxy-3-polyprenylbenzoate + Diphosphate (R05000, EC 2.5.1.39). Catalysed by 4-hydroxybenzoate polyprenyltransferase: 127832345.
Step 2: 4-Hydroxy-3-polyprenylbenzoate => 3,4-Dihydroxy-5-polyprenylbenzoate. 4-Hydroxy-3-polyprenylbenzoate + 2 Reduced [2Fe-2S] ferredoxin + Oxygen + 2 H+ <=> 3,4-Dihydroxy-5-polyprenylbenzoate + 2 Oxidized [2Fe-2S] ferredoxin + H2O (R08770, EC 1.14.15.45). Catalysed by 4-hydroxy-3-polyprenylbenzoate 5-hydroxylase / 2-methoxy-6-polyprenylphenol 4-hydroxylase: 127875109.
Step 3: 3,4-Dihydroxy-5-polyprenylbenzoate => 3-Methoxy-4-hydroxy-5-polyprenylbenzoate. 3,4-Dihydroxy-5-polyprenylbenzoate + S-Adenosyl-L-methionine <=> 3-Methoxy-4-hydroxy-5-polyprenylbenzoate + S-Adenosyl-L-homocysteine (R08771, EC 2.1.1.114). Catalysed by polyprenyldihydroxybenzoate methyltransferase / 3-demethylubiquinol 3-O-methyltransferase: 127853781.
Step 4: 3-Methoxy-4-hydroxy-5-polyprenylbenzoate => 2-Polyprenyl-6-methoxyphenol. 3-Methoxy-4-hydroxy-5-polyprenylbenzoate <=> 2-Polyprenyl-6-methoxyphenol + CO2 (R08772, EC 4.1.1.130). Catalysed by 4-hydroxy-3-methoxy-5-polyprenylbenzoate decarboxylase: 127838327.
Step 5: 2-Polyprenyl-6-methoxyphenol => 2-Methoxy-6-all-trans-polyprenyl-1,4-benzoquinol. 2-Polyprenyl-6-methoxyphenol + 2 Reduced [2Fe-2S] ferredoxin + Oxygen + 2 H+ <=> 2-Methoxy-6-all-trans-polyprenyl-1,4-benzoquinol + 2 Oxidized [2Fe-2S] ferredoxin + H2O (R13426, EC 1.14.15.46). Catalysed by 4-hydroxy-3-polyprenylbenzoate 5-hydroxylase / 2-methoxy-6-polyprenylphenol 4-hydroxylase: 127875109.
Step 6: 2-Methoxy-6-all-trans-polyprenyl-1,4-benzoquinol => 5-Methoxy-2-methyl-3-(all-trans-polyprenyl)benzene-1,4-diol. S-Adenosyl-L-methionine + 2-Methoxy-6-all-trans-polyprenyl-1,4-benzoquinol <=> S-Adenosyl-L-homocysteine + 5-Methoxy-2-methyl-3-(all-trans-polyprenyl)benzene-1,4-diol (R09737, EC 2.1.1.201). Catalysed by 2-methoxy-6-polyprenyl-1,4-benzoquinol methylase: 127834118.
Step 7: 5-Methoxy-2-methyl-3-(all-trans-polyprenyl)benzene-1,4-diol => 2-Polyprenyl-3-methyl-6-methoxy-1,4-benzoquinone. Reaction R13456. No gene is listed for this step.
Step 8: 2-Polyprenyl-3-methyl-6-methoxy-1,4-benzoquinone => 2-Polyprenyl-3-methyl-5-hydroxy-6-methoxy-1,4-benzoquinone. 2-Polyprenyl-3-methyl-6-methoxy-1,4-benzoquinone + NADH + Oxygen <=> 2-Polyprenyl-3-methyl-5-hydroxy-6-methoxy-1,4-benzoquinone + NAD+ + H2O (R13408, EC 1.14.13.253). Catalysed by 3-demethoxyubiquinone 3-hydroxylase (NADH): 127866334.
Step 9: 2-Polyprenyl-3-methyl-5-hydroxy-6-methoxy-1,4-benzoquinone => Ubiquinone. 2-Polyprenyl-3-methyl-5-hydroxy-6-methoxy-1,4-benzoquinone + S-Adenosyl-L-methionine <=> Ubiquinone + S-Adenosyl-L-homocysteine (R08781, EC 2.1.1.64). Catalysed by polyprenyldihydroxybenzoate methyltransferase / 3-demethylubiquinol 3-O-methyltransferase: 127853781.

## Adenine ribonucleotide biosynthesis, IMP => ADP,ATP (module M00049, complete in this genome)
Step 1: IMP => N6-(1,2-Dicarboxyethyl)-AMP. GTP + IMP + L-Aspartate <=> GDP + Orthophosphate + N6-(1,2-Dicarboxyethyl)-AMP (R01135, EC 6.3.4.4). Catalysed by adenylosuccinate synthase: 127871713, 127872640.
Step 2: N6-(1,2-Dicarboxyethyl)-AMP => AMP. N6-(1,2-Dicarboxyethyl)-AMP <=> Fumarate + AMP (R01083, EC 4.3.2.2). Catalysed by adenylosuccinate lyase: 127866402.
Step 3: AMP => ADP. ATP + AMP <=> 2 ADP (R00127, EC 2.7.4.3). Catalysed by adenylate kinase: 127842742, 127864820, 127864822, 127871830; adenylate kinase: 127879301; adenylate/nucleoside-diphosphate kinase: 127851448. Alternatively: Nucleoside triphosphate + AMP <=> NDP + ADP (R00333, EC 2.7.4.10). Catalysed by nucleoside-triphosphate--adenylate kinase: 127861499.
Step 4: ADP => ATP. ATP + NDP <=> ADP + Nucleoside triphosphate (R00331, EC 2.7.4.6). Catalysed by nucleoside-diphosphate kinase: 127833368, 127872330, 127876784, 127876898; adenylate/nucleoside-diphosphate kinase: 127851448.

## Pyrimidine ribonucleotide biosynthesis, UMP => UDP/UTP,CDP/CTP (module M00052, complete in this genome)
Step 1: UMP <=> UDP. ATP + UMP <=> ADP + UDP (R00158, EC 2.7.4.14). Catalysed by UMP-CMP kinase: 127860834.
Step 2: UDP <=> UTP. ATP + UDP <=> ADP + UTP (R00156, EC 2.7.4.6). Catalysed by nucleoside-diphosphate kinase: 127833368, 127872330, 127876784, 127876898; adenylate/nucleoside-diphosphate kinase: 127851448.
Step 3: UTP => CTP. ATP + UTP + Ammonia <=> ADP + Orthophosphate + CTP (R00571, EC 6.3.4.2). Catalysed by CTP synthase: 127854195. Alternatively: ATP + UTP + L-Glutamine + H2O <=> ADP + Orthophosphate + CTP + L-Glutamate (R00573, EC 6.3.4.2). Catalysed by CTP synthase: 127854195.
Step 4: CTP <=> CDP. ATP + CDP <=> ADP + CTP (R00570, EC 2.7.4.6). Catalysed by nucleoside-diphosphate kinase: 127833368, 127872330, 127876784, 127876898; adenylate/nucleoside-diphosphate kinase: 127851448.

## C1-unit interconversion, eukaryotes (module M00141, complete in this genome)
Step 1: Tetrahydrofolate => 5,10-Methylenetetrahydrofolate. 5,10-Methylenetetrahydrofolate + Glycine + H2O <=> Tetrahydrofolate + L-Serine (R00945, EC 2.1.2.1). Catalysed by glycine hydroxymethyltransferase: 127866521, 127881182.
Step 2: 5,10-Methylenetetrahydrofolate <=> 5,10-Methenyltetrahydrofolate. 5,10-Methylenetetrahydrofolate + NADP+ <=> 5,10-Methenyltetrahydrofolate + NADPH (R01220, EC 1.5.1.5). Catalysed by methylenetetrahydrofolate dehydrogenase (NADP+) / methenyltetrahydrofolate cyclohydrolase / formyltetrahydrofolate synthetase: 127873378. Alternatively: 5,10-Methylenetetrahydrofolate + NAD+ <=> 5,10-Methenyltetrahydrofolate + NADH (R01218, EC 1.5.1.15). Catalysed by methylenetetrahydrofolate dehydrogenase(NAD+) / 5,10-methenyltetrahydrofolate cyclohydrolase: 127851040.
Step 3: 5,10-Methenyltetrahydrofolate <=> 10-Formyltetrahydrofolate. 5,10-Methenyltetrahydrofolate + H2O <=> 10-Formyltetrahydrofolate + H+ (R01655, EC 3.5.4.9). Catalysed by methylenetetrahydrofolate dehydrogenase (NADP+) / methenyltetrahydrofolate cyclohydrolase / formyltetrahydrofolate synthetase: 127873378; methylenetetrahydrofolate dehydrogenase(NAD+) / 5,10-methenyltetrahydrofolate cyclohydrolase: 127851040.
Step 4: 10-Formyltetrahydrofolate => Tetrahydrofolate. Tetrahydrofolate + Formate + ATP <=> ADP + Orthophosphate + 10-Formyltetrahydrofolate (R00943, EC 6.3.4.3). Catalysed by methylenetetrahydrofolate dehydrogenase (NADP+) / methenyltetrahydrofolate cyclohydrolase / formyltetrahydrofolate synthetase: 127873378.

## Coenzyme A biosynthesis, pantothenate => CoA (module M00120, complete in this genome)
Step 1: Pantothenate => D-4'-Phosphopantothenate. ATP + Pantothenate <=> ADP + D-4'-Phosphopantothenate (R03018, EC 2.7.1.33). Catalysed by type II pantothenate kinase: 127874401.
Step 2: D-4'-Phosphopantothenate => (R)-4'-Phosphopantothenoyl-L-cysteine. ATP + D-4'-Phosphopantothenate + L-Cysteine <=> AMP + Diphosphate + (R)-4'-Phosphopantothenoyl-L-cysteine (R04230, EC 6.3.2.51). Catalysed by phosphopantothenate---cysteine ligase (ATP): 127859981.
Step 3: (R)-4'-Phosphopantothenoyl-L-cysteine => Pantetheine 4'-phosphate. (R)-4'-Phosphopantothenoyl-L-cysteine <=> Pantetheine 4'-phosphate + CO2 (R03269, EC 4.1.1.36). Catalysed by phosphopantothenoylcysteine decarboxylase: 127840826, 127840827.
Step 4: Pantetheine 4'-phosphate => Dephospho-CoA. ATP + Pantetheine 4'-phosphate <=> Diphosphate + Dephospho-CoA (R03035, EC 2.7.7.3). Catalysed by phosphopantetheine adenylyltransferase / dephospho-CoA kinase: 127839988.
Step 5: Dephospho-CoA => CoA. ATP + Dephospho-CoA <=> ADP + CoA (R00130, EC 2.7.1.24). Catalysed by phosphopantetheine adenylyltransferase / dephospho-CoA kinase: 127839988.

## Lipoic acid biosynthesis, animals and bacteria, octanoyl-ACP => dihydrolipoyl-H => dihydrolipoyl-E2 (module M00883, complete in this genome)
Step 1: Octanoyl-[acp] => [Glycine cleavage system H]-N6-octanoyl-L-lysine. Octanoyl-[acp] + Glycine cleavage system H <=> [Glycine cleavage system H]-N6-octanoyl-L-lysine + Acyl-carrier protein (R12428, EC 2.3.1.181). Catalysed by lipoyl(octanoyl) transferase 2: 127834899, 127834979.
Step 2: [Glycine cleavage system H]-N6-octanoyl-L-lysine => Dihydrolipoylprotein. [Glycine cleavage system H]-N6-octanoyl-L-lysine + [Fe-S] cluster scaffold protein carrying a [4Fe-4S]2+ cluster + 2 S-Adenosyl-L-methionine + 2 Reduced [2Fe-2S] ferredoxin + 8 H+ <=> Dihydrolipoylprotein + [Fe-S] cluster scaffold protein + 2 Hydrogen sulfide + 4 Fe2+ + 2 L-Methionine + 2 5'-Deoxyadenosine + 2 Oxidized [2Fe-2S] ferredoxin (R12424, EC 2.8.1.8). Catalysed by lipoyl synthase: 127858945.
Step 3: Dihydrolipoylprotein => Enzyme N6-(dihydrolipoyl)lysine. Dihydrolipoylprotein + Lipoyl-carrier protein E2 <=> Glycine cleavage system H + Enzyme N6-(dihydrolipoyl)lysine (R12432, EC 2.3.1.204). Catalysed by lipoyltransferase 1: 127843555.

## Glutathione biosynthesis, glutamate => glutathione (module M00118, complete in this genome)
Step 1: L-Glutamate => gamma-L-Glutamyl-L-cysteine. ATP + L-Glutamate + L-Cysteine <=> ADP + Orthophosphate + gamma-L-Glutamyl-L-cysteine (R00894, EC 6.3.2.2). Catalysed by glutamate---cysteine ligase catalytic subunit: 127872953; glutamate---cysteine ligase regulatory subunit: 127844005, 127844006.
Step 2: gamma-L-Glutamyl-L-cysteine => Glutathione. ATP + gamma-L-Glutamyl-L-cysteine + Glycine <=> ADP + Orthophosphate + Glutathione (R00497, EC 6.3.2.3). Catalysed by glutathione synthase: 127833981, 127834042.

## De novo pyrimidine biosynthesis, glutamine (+ PRPP) => UMP (module M00051, partly present)
Step 1: L-Glutamine => Carbamoyl phosphate. 2 ATP + L-Glutamine + HCO3- + H2O <=> 2 ADP + Orthophosphate + L-Glutamate + Carbamoyl phosphate (R00575, EC 6.3.5.5). Catalysed by carbamoyl-phosphate synthase / aspartate carbamoyltransferase / dihydroorotase: 127869210.
Step 2: Carbamoyl phosphate => N-Carbamoyl-L-aspartate. Carbamoyl phosphate + L-Aspartate <=> Orthophosphate + N-Carbamoyl-L-aspartate (R01397, EC 2.1.3.2). Catalysed by carbamoyl-phosphate synthase / aspartate carbamoyltransferase / dihydroorotase: 127869210.
Step 3: N-Carbamoyl-L-aspartate => (S)-Dihydroorotate. (S)-Dihydroorotate + H2O <=> N-Carbamoyl-L-aspartate (R01993, EC 3.5.2.3). Catalysed by carbamoyl-phosphate synthase / aspartate carbamoyltransferase / dihydroorotase: 127869210.
Step 4: (S)-Dihydroorotate => Orotate. (S)-Dihydroorotate + Quinone <=> Orotate + Hydroquinone (R01868, EC 1.3.5.2). Catalysed by dihydroorotate dehydrogenase: 127843812.
Step 5: Orotate + 5-Phospho-alpha-D-ribose 1-diphosphate => Orotidine 5'-phosphate. Orotidine 5'-phosphate + Diphosphate <=> Orotate + 5-Phospho-alpha-D-ribose 1-diphosphate (R01870, EC 2.4.2.10). Catalysed by uridine monophosphate synthetase: 127882284.
Step 6: Orotidine 5'-phosphate => UMP. Orotidine 5'-phosphate <=> UMP + CO2 (R00965, EC 4.1.1.23). Catalysed by uridine monophosphate synthetase: 127882284.

## Heme biosynthesis, bacteria, glutamyl-tRNA => coproporphyrin III => heme (module M00926, partly present)
Step 1: L-Glutamyl-tRNA(Glu) => (S)-4-Amino-5-oxopentanoate. Reaction R04109. No gene is listed for this step.
Step 2: (S)-4-Amino-5-oxopentanoate => 5-Aminolevulinate. Reaction R02272. No gene is listed for this step.
Step 3: 5-Aminolevulinate => Porphobilinogen. Reaction R00036 (127838868), as in step 2 of module M00868.
Step 4: Porphobilinogen => Hydroxymethylbilane. Reaction R00084 (127859381, 127860916), as in step 3 of module M00868.
Step 5: Hydroxymethylbilane => Uroporphyrinogen III. Reaction R03165 (127842823), as in step 4 of module M00868.
Step 6: Uroporphyrinogen III => Coproporphyrinogen III. Reaction R03197 (127862424), as in step 5 of module M00868.
Step 7: Coproporphyrinogen III => Coproporphyrin III. Coproporphyrinogen III + 3 Oxygen <=> Coproporphyrin III + 3 Hydrogen peroxide (R04178, EC 1.3.3.15). Catalysed by protoporphyrinogen/coproporphyrinogen III oxidase: 127838784, 127840070.
Step 8: Coproporphyrin III => Fe-coproporphyrin III. Fe-coproporphyrin III + 2 H+ <=> Coproporphyrin III + Fe2+ (R11329, EC 4.99.1.9). Catalysed by protoporphyrin/coproporphyrin ferrochelatase: 127832035.
Step 9: Fe-coproporphyrin III => Heme. Reaction R11522. No gene is listed for this step.

## NAD biosynthesis, aspartate => quinolinate => NAD (module M00115, partly present)
Step 1: L-Aspartate => Iminoaspartate. L-Aspartate + NAD+ <=> Iminoaspartate + NADH + H+ (R07410, EC 1.4.1.21). Catalysed by aspartate dehydrogenase: 127872103. Alternatively: L-Aspartate + NADP+ <=> Iminoaspartate + NADPH + H+ (R07407, EC 1.4.1.21). Catalysed by aspartate dehydrogenase: 127872103.
Step 2: Iminoaspartate => Quinolinate. Reaction R04292. No gene is listed for this step.
Step 3: Quinolinate => Nicotinate D-ribonucleotide. Reaction R03348 (127832258), as in step 7 of module M00912.
Step 4: Nicotinate D-ribonucleotide => Deamino-NAD+. Reaction R03005 (127842326), as in step 8 of module M00912.
Step 5: Deamino-NAD+ => NAD+. Reaction R00257 (127854246), as in step 9 of module M00912.

## Ascorbate biosynthesis, animals, glucose-1P => ascorbate (module M00129, partly present)
Step 1: D-Glucose 1-phosphate => UDP-glucose. UTP + D-Glucose 1-phosphate <=> Diphosphate + UDP-glucose (R00289, EC 2.7.7.9). Catalysed by UTP--glucose-1-phosphate uridylyltransferase: 127873240.
Step 2: UDP-glucose => UDP-glucuronate. UDP-glucose + H2O + 2 NAD+ <=> UDP-glucuronate + 2 NADH + 2 H+ (R00286, EC 1.1.1.22). Catalysed by UDPglucose 6-dehydrogenase: 127879242.
Step 3: UDP-glucuronate => beta-D-Glucuronoside. Reaction R01383. No gene is listed for this step.
Step 4: beta-D-Glucuronoside => D-Glucuronate. H2O + beta-D-Glucuronoside <=> D-Glucuronate + Alcohol (R01478, EC 3.2.1.31). Catalysed by beta-glucuronidase: 127833553.
Step 5: D-Glucuronate => L-Gulonate. Reaction R01481. No gene is listed for this step.
Step 6: L-Gulonate => L-Gulono-1,4-lactone. L-Gulono-1,4-lactone + H2O <=> L-Gulonate (R02933, EC 3.1.1.17). Catalysed by gluconolactonase: 127835166, 127836009, 127863109, 127863118.
Step 7: L-Gulono-1,4-lactone => Ascorbate. Reaction R03184 then R00647 or R10053. No gene is listed for this step.

## Lipoic acid biosynthesis, plants and bacteria, octanoyl-ACP => dihydrolipoyl-E2/H (module M00881, partly present)
Step 1: Octanoyl-[acp] => [Lipoyl-carrier protein E2]-N6-octanoyl-L-lysine. Octanoyl-[acp] + Lipoyl-carrier protein E2 <=> [Lipoyl-carrier protein E2]-N6-octanoyl-L-lysine + Acyl-carrier protein (R12427, EC 2.3.1.181). Catalysed by lipoyltransferase 1: 127843555.
Step 2: [Lipoyl-carrier protein E2]-N6-octanoyl-L-lysine => Enzyme N6-(dihydrolipoyl)lysine. [Lipoyl-carrier protein E2]-N6-octanoyl-L-lysine + [Fe-S] cluster scaffold protein carrying a [4Fe-4S]2+ cluster + 2 S-Adenosyl-L-methionine + 2 Reduced [2Fe-2S] ferredoxin + 8 H+ <=> Enzyme N6-(dihydrolipoyl)lysine + [Fe-S] cluster scaffold protein + 2 Hydrogen sulfide + 4 Fe2+ + 2 L-Methionine + 2 5'-Deoxyadenosine + 2 Oxidized [2Fe-2S] ferredoxin (R12423, EC 2.8.1.8). Catalysed by lipoyl synthase: 127858945.
Step 3: From the substrate of step 1: Octanoyl-[acp] => [Glycine cleavage system H]-N6-octanoyl-L-lysine. Reaction R12428 (127834899, 127834979), as in step 1 of module M00883.
Step 4: [Glycine cleavage system H]-N6-octanoyl-L-lysine => Dihydrolipoylprotein. Reaction R12424 (127858945), as in step 2 of module M00883.

## Molybdenum cofactor biosynthesis, GTP => molybdenum cofactor (module M00880, partly present)
Step 1: GTP => (8S)-3',8-Cyclo-7,8-dihydroguanosine 5'-triphosphate. GTP + S-Adenosyl-L-methionine + Reduced acceptor <=> (8S)-3',8-Cyclo-7,8-dihydroguanosine 5'-triphosphate + 5'-Deoxyadenosine + L-Methionine + Acceptor (R09394, EC 4.1.99.22). Catalysed by GTP 3',8-cyclase / cyclic pyranopterin monophosphate synthase: 127875249.
Step 2: (8S)-3',8-Cyclo-7,8-dihydroguanosine 5'-triphosphate => Precursor Z. (8S)-3',8-Cyclo-7,8-dihydroguanosine 5'-triphosphate + H2O <=> Precursor Z + Diphosphate (R11372, EC 4.6.1.17). Catalysed by GTP 3',8-cyclase / cyclic pyranopterin monophosphate synthase: 127875249.
Step 3: Precursor Z => Molybdopterin. Precursor Z + 2 Thiocarboxy-[sulfur-carrier protein] <=> Molybdopterin + 2 Sulfur-carrier protein (R09395, EC 2.8.1.12). Catalysed by molybdopterin synthase catalytic subunit: 127879302.
Step 4: Molybdopterin => Adenylated molybdopterin. Reaction R09726. No gene is listed for this step.
Step 5: Adenylated molybdopterin => Molybdoenzyme molybdenum cofactor. Reaction R09735. No gene is listed for this step.

## Further reactions
  L-Glutamate => L-Glutamyl-tRNA(Glu). tRNA(Glu) + L-Glutamate + ATP <=> L-Glutamyl-tRNA(Glu) + Diphosphate + AMP (R05578, EC 6.1.1.17). Catalysed by glutamyl-tRNA synthetase: 127833935, 127833937; bifunctional glutamyl/prolyl-tRNA synthetase: 127871312.
  Malonyl-[acp] methyl ester => 3-Ketoglutaryl-[acp] methyl ester. Malonyl-[acp] methyl ester + Malonyl-[acyl-carrier protein] <=> 3-Ketoglutaryl-[acp] methyl ester + CO2 + Acyl-carrier protein (R10115, EC 2.3.1.179). Catalysed by 3-oxoacyl-[acyl-carrier-protein] synthase II: 127835930.
  Glutaryl-[acp] methyl ester => 3-Ketopimeloyl-[acp] methyl ester. Glutaryl-[acp] methyl ester + Malonyl-[acyl-carrier protein] <=> 3-Ketopimeloyl-[acp] methyl ester + CO2 + Acyl-carrier protein (R10119, EC 2.3.1.179). Catalysed by 3-oxoacyl-[acyl-carrier-protein] synthase II: 127835930.
  Riboflavin => FMN. ATP + Riboflavin <=> ADP + FMN (R00549, EC 2.7.1.26). Catalysed by riboflavin kinase: 127858007.
  FMN => FAD. ATP + FMN <=> Diphosphate + FAD (R00161, EC 2.7.7.2). Catalysed by FAD synthetase: 127841479.
  5-Methoxy-2-methyl-3-(all-trans-polyprenyl)benzene-1,4-diol => 3-Demethylubiquinol. 5-Methoxy-2-methyl-3-(all-trans-polyprenyl)benzene-1,4-diol + Reduced acceptor + Oxygen <=> 3-Demethylubiquinol + Acceptor + H2O (R12067, EC 1.14.99.60). Catalysed by 3-demethoxyubiquinol 3-hydroxylase: 127866334.
  Cob(II)yrinate a,c diamide => Adenosyl cobyrinate a,c diamide. 2 ATP + 2 Cob(II)yrinate a,c diamide + [Reduced NADPH---hemoprotein reductase] <=> 2 Triphosphate + 2 Adenosyl cobyrinate a,c diamide + [Oxidized NADPH---hemoprotein reductase] (R12184, EC 2.5.1.17). Catalysed by cob(I)alamin adenosyltransferase: 127844068.
  D-Fructose 6-phosphate => D-Mannose 6-phosphate. D-Mannose 6-phosphate <=> D-Fructose 6-phosphate (R00772, EC 5.3.1.8). Catalysed by mannose-6-phosphate isomerase: 127836198.
  D-Mannose 6-phosphate <=> D-Mannose 1-phosphate (R01818, EC 5.4.2.8). Catalysed by phosphomannomutase: 127847518, 127848866.
  D-Mannose 1-phosphate => GDP-mannose. GTP + D-Mannose 1-phosphate <=> Diphosphate + GDP-mannose (R00885, EC 2.7.7.13). Catalysed by mannose-1-phosphate guanylyltransferase: 127846959, 127879989.
  Dihydropteroate => Dihydrofolate. ATP + Dihydropteroate + L-Glutamate <=> ADP + Orthophosphate + Dihydrofolate (R02237, EC 6.3.2.17). Catalysed by folylpolyglutamate synthase: 127837512, 127837515, 127878502, 127879068.
  Dihydrofolate <=> Tetrahydrofolate. Tetrahydrofolate + NAD+ <=> Dihydrofolate + NADH + H+ (R00936, EC 1.5.1.3). Catalysed by dihydrofolate reductase: 127852978, 127863770, 127867019, 127867020, 127867051, 127867052, 127867104, 127867107, 127869449.
  Dihydrofolate <=> Tetrahydrofolate. Tetrahydrofolate + NADP+ <=> Dihydrofolate + NADPH + H+ (R00939, EC 1.5.1.3). Catalysed by dihydrofolate reductase: 127852978, 127863770, 127867019, 127867020, 127867051, 127867052, 127867104, 127867107, 127869449.
  2-Oxo-3-hydroxy-4-phosphobutanoate <=> O-Phospho-4-hydroxy-L-threonine. O-Phospho-4-hydroxy-L-threonine + 2-Oxoglutarate <=> 2-Oxo-3-hydroxy-4-phosphobutanoate + L-Glutamate (R05085, EC 2.6.1.52). Catalysed by phosphoserine aminotransferase: 127880757.
  Pyridoxine phosphate => Pyridoxal phosphate. Pyridoxine phosphate + Oxygen <=> Hydrogen peroxide + Pyridoxal phosphate (R00278, EC 1.4.3.5). Catalysed by pyridoxamine 5'-phosphate oxidase: 127855451.
  Thiamin monophosphate => Thiamine. Thiamin monophosphate + H2O <=> Thiamine + Orthophosphate (R02135, EC 3.1.3.1). Catalysed by alkaline phosphatase: 127830956, 127844356, 127854182, 127879134.
  Thiamine => Thiamin diphosphate. ATP + Thiamine <=> AMP + Thiamin diphosphate (R00619, EC 2.7.6.2). Catalysed by thiamine pyrophosphokinase: 127836219, 127863312.
  L-Valine <=> 3-Methyl-2-oxobutanoic acid. L-Valine + 2-Oxoglutarate <=> 3-Methyl-2-oxobutanoic acid + L-Glutamate (R01214, EC 2.6.1.42). Catalysed by branched-chain amino acid aminotransferase: 127869412, 127877573.
  3-Aminopropanal => beta-Alanine. 3-Aminopropanal + NAD+ + H2O <=> beta-Alanine + NADH + H+ (R00904, EC 1.2.1.3). Catalysed by aldehyde dehydrogenase (NAD+): 127833728, 127845412, 127853030, 127853031, 127877051.
  D-Ribose 5-phosphate + D-Glyceraldehyde 3-phosphate + L-Glutamine => Pyridoxal phosphate. D-Ribose 5-phosphate + D-Glyceraldehyde 3-phosphate + L-Glutamine <=> Pyridoxal phosphate + L-Glutamate + 3 H2O + Orthophosphate (R10089, EC 4.3.3.6). Catalysed by pyridoxal 5'-phosphate synthase pdxS subunit: 127862205, 127862242; pyridoxal 5'-phosphate synthase pdxT subunit: 127862322, 127862344, 127862373.
  7,8-Dihydroneopterin 3'-triphosphate => 7,8-Dihydroneopterin. 7,8-Dihydroneopterin 3'-triphosphate + 3 H2O <=> 7,8-Dihydroneopterin + 3 Orthophosphate (R04620, EC 3.1.3.1). Catalysed by alkaline phosphatase: 127830956, 127844356, 127854182, 127879134.
  Phylloquinol => Vitamin K1 epoxide. Gla protein + Vitamin K1 epoxide + H2O <=> Gla protein precursor + Phylloquinol + CO2 + Oxygen (R05144, EC 4.1.1.90). Catalysed by vitamin K-dependent gamma-carboxylase: 127866477.
  Heme => Heme O. Heme + H2O + trans,trans-Farnesyl diphosphate <=> Heme O + Diphosphate (R07411, EC 2.5.1.141). Catalysed by heme o synthase: 127866405, 127866406.
  GTP => 7,8-Dihydroneopterin 3'-triphosphate. GTP + H2O <=> 7,8-Dihydroneopterin 3'-triphosphate + Formate (R00424, EC 3.5.4.16). Catalysed by GTP cyclohydrolase IA: 127874036.
  7,8-Dihydroneopterin 3'-triphosphate => 6-Pyruvoyltetrahydropterin. 7,8-Dihydroneopterin 3'-triphosphate <=> 6-Pyruvoyltetrahydropterin + Triphosphate (R04286, EC 4.2.3.12). Catalysed by 6-pyruvoyltetrahydropterin/6-carboxytetrahydropterin synthase: 127836987.
  6-Pyruvoyltetrahydropterin => Tetrahydrobiopterin. Tetrahydrobiopterin + 2 NADP+ <=> 6-Pyruvoyltetrahydropterin + 2 NADPH + 2 H+ (R08208, EC 1.1.1.153). Catalysed by sepiapterin reductase: 127855432, 127855892.
  Menaquinol => 2,3-Epoxymenaquinone. 2,3-Epoxymenaquinone + Gla protein + H2O <=> Menaquinol + Gla protein precursor + CO2 + Oxygen (R09991, EC 4.1.1.90). Catalysed by vitamin K-dependent gamma-carboxylase: 127866477.
  NAD+ => NADP+. ATP + NAD+ <=> ADP + NADP+ (R00104, EC 2.7.1.23). Catalysed by NAD+ kinase: 127841825, 127861535.
  Dihydrofolate <=> Folate. Dihydrofolate + NAD+ <=> Folate + NADH + H+ (R02235, EC 1.5.1.3). Catalysed by dihydrofolate reductase: 127852978, 127863770, 127867019, 127867020, 127867051, 127867052, 127867104, 127867107, 127869449.
  Folate => Tetrahydrofolate. Tetrahydrofolate + 2 NAD+ <=> Folate + 2 NADH + 2 H+ (R00937, EC 1.5.1.3). Catalysed by dihydrofolate reductase: 127852978, 127863770, 127867019, 127867020, 127867051, 127867052, 127867104, 127867107, 127869449.
  Tetrahydrofolate <=> THF-L-glutamate. ATP + Tetrahydrofolate + L-Glutamate <=> ADP + Orthophosphate + THF-L-glutamate (R00942, EC 6.3.2.17). Catalysed by folylpolyglutamate synthase: 127837512, 127837515, 127878502, 127879068.
  Folate => Tetrahydrofolate. Tetrahydrofolate + 2 NADP+ <=> Folate + 2 NADPH + 2 H+ (R00940, EC 1.5.1.3). Catalysed by dihydrofolate reductase: 127852978, 127863770, 127867019, 127867020, 127867051, 127867052, 127867104, 127867107, 127869449.
  Dihydrofolate <=> Folate. Dihydrofolate + NADP+ <=> Folate + NADPH + H+ (R02236, EC 1.5.1.3). Catalysed by dihydrofolate reductase: 127852978, 127863770, 127867019, 127867020, 127867051, 127867052, 127867104, 127867107, 127869449.
  Enzyme N6-(dihydrolipoyl)lysine <=> Enzyme N6-(lipoyl)lysine. Enzyme N6-(dihydrolipoyl)lysine + NAD+ <=> Enzyme N6-(lipoyl)lysine + NADH + H+ (R07618, EC 1.8.1.4). Catalysed by dihydrolipoyl dehydrogenase: 127881531.
  beta-Carotene => Retinal. beta-Carotene + Oxygen <=> 2 Retinal (R00032, EC 1.13.11.63). Catalysed by beta-carotene 15,15'-dioxygenase: 127869100.
  Pyridoxal <=> Pyridoxal phosphate. Pyridoxal phosphate + H2O <=> Pyridoxal + Orthophosphate (R00173, EC 3.1.3.74). Catalysed by pyridoxal phosphate phosphatase PHOSPHO2: 127854426.
  Pyridoxal <=> Pyridoxal phosphate. ATP + Pyridoxal <=> ADP + Pyridoxal phosphate (R00174, EC 2.7.1.35). Catalysed by pyridoxine kinase: 127849009.
  L-Methionine => S-Adenosyl-L-methionine. Orthophosphate + Diphosphate + S-Adenosyl-L-methionine <=> ATP + L-Methionine + H2O (R00177, EC 2.5.1.6). Catalysed by S-adenosylmethionine synthetase: 127865878, 127876600.
  Nicotinate => Nicotinate D-ribonucleotide. Nicotinate D-ribonucleotide + Diphosphate + ADP + Orthophosphate <=> Nicotinate + 5-Phospho-alpha-D-ribose 1-diphosphate + ATP + H2O + H+ (R01724, EC 6.3.4.21). Catalysed by nicotinate phosphoribosyltransferase: 127850304.
  Cob(I)alamin => Cobamide coenzyme. ATP + Cob(I)alamin <=> Triphosphate + Cobamide coenzyme (R01492, EC 2.5.1.17). Catalysed by cob(I)alamin adenosyltransferase: 127844068.
  Pyridoxine <=> Pyridoxine phosphate. ATP + Pyridoxine <=> ADP + Pyridoxine phosphate (R01909, EC 2.7.1.35). Catalysed by pyridoxine kinase: 127849009.
  Pyridoxine <=> Pyridoxine phosphate. Pyridoxine + Orthophosphate <=> Pyridoxine phosphate + H2O (R01911, EC 3.1.3.74). Catalysed by pyridoxal phosphate phosphatase PHOSPHO2: 127854426.
  Retinol <=> Retinal. Retinol + NAD+ <=> Retinal + NADH + H+ (R02124, EC 1.1.1.105). Catalysed by 17beta-estradiol 17-dehydrogenase / all-trans-retinol dehydrogenase (NAD+) / 3alpha(17beta)-hydroxysteroid dehydrogenase (NAD+): 127855977; all-trans-retinol dehydrogenase (NAD+): 127847065, 127847066, 127857797.
  3-(4-Hydroxyphenyl)pyruvate => Homogentisate. 3-(4-Hydroxyphenyl)pyruvate + Oxygen <=> Homogentisate + CO2 (R02521, EC 1.13.11.27). Catalysed by 4-hydroxyphenylpyruvate dioxygenase: 127840757, 127871453.
  L-Cysteine => [Enzyme]-S-sulfanylcysteine. [Enzyme]-cysteine + L-Cysteine <=> [Enzyme]-S-sulfanylcysteine + L-Alanine (R07460, EC 2.8.1.7). Catalysed by cysteine desulfurase: 127858541.
  Retinol <=> Retinal. Retinol + NADP+ <=> Retinal + NADPH + H+ (R08379, EC 1.1.1.300). Catalysed by short-chain dehydrogenase/reductase 3: 127841458, 127842678; retinol dehydrogenase 12: 127839408, 127843123, 127870887, 127870889, 127873387, 127877434; retinol dehydrogenase 13: 127857643, 127861773.
  7,8-Dihydrobiopterin => Tetrahydrobiopterin. Tetrahydrobiopterin + NADP+ <=> 7,8-Dihydrobiopterin + NADPH + H+ (R11765, EC 1.5.1.3). Catalysed by dihydrofolate reductase: 127852978, 127863770, 127867019, 127867020, 127867051, 127867052, 127867104, 127867107, 127869449.
  THF-polyglutamate <=> THF-polyglutamate. ATP + THF-polyglutamate(n) + L-Glutamate <=> ADP + Orthophosphate + THF-polyglutamate(n+1) (R04241, EC 6.3.2.17). Catalysed by folylpolyglutamate synthase: 127837512, 127837515, 127878502, 127879068.
  THF-polyglutamate => Tetrahydrofolate. THF-polyglutamate + (n-1) H2O <=> Tetrahydrofolate + (n-1) L-Glutamate (R04242, EC 3.4.19.9). Catalysed by gamma-glutamyl hydrolase: 127866722.

## Modules complete in this genome
  Ubiquinone biosynthesis, eukaryotes, 4-hydroxybenzoate + polyprenyl-PP => ubiquinone (M00128)
  Adenine ribonucleotide biosynthesis, IMP => ADP,ATP (M00049)
  Pyrimidine ribonucleotide biosynthesis, UMP => UDP/UTP,CDP/CTP (M00052)
  C1-unit interconversion, eukaryotes (M00141)
  Glutathione biosynthesis, glutamate => glutathione (M00118)
  Coenzyme A biosynthesis, pantothenate => CoA (M00120)
  Heme biosynthesis, animals and fungi, glycine => heme (M00868)
  Tetrahydrobiopterin biosynthesis, GTP => BH4 (M00842)
  Lipoic acid biosynthesis, eukaryotes, octanoyl-ACP => dihydrolipoyl-H (M00882)
  Lipoic acid biosynthesis, animals and bacteria, octanoyl-ACP => dihydrolipoyl-H => dihydrolipoyl-E2 (M00883)
  NAD biosynthesis, tryptophan => quinolinate => NAD (M00912)
  Pyridoxal phosphate biosynthesis, R5P + glyceraldehyde-3P + glutamine => pyridoxal-P (M00916)
